# 2-Oxocarboxylic acid metabolism - Flagellimonas sp. MMG031
KEGG pathway fld01210
Organism: Flagellimonas sp. MMG031 (Prokaryotes > Bacteria > Bacteroidota > Flagellimonas)
Genes are placed on KEGG's reference pathway by orthology. The organism may not use every step.
Only part of this genome's gene assignments is listed here.
Class: Pathway map

2-Oxocarboxylic acids, also called 2-oxo acids and alpha-keto acids, are the most elementary set of metabolites that includes pyruvate (2-oxopropanoate), 2-oxobutanoate, oxaloacetate (2-oxosuccinate) and 2-oxoglutarate. This diagram illustrates the architecture of chain extension and modification reaction modules for 2-oxocarboxylic acids. The chain extension module RM001 is a tricarboxylic pathway where acetyl-CoA derived carbon is used to extend the chain length by one. The chain modification modules RM002 (including RM032) and RM033, together with a reductive amination step (RC00006 or RC00036), generate basic and branched-chain amino acids, respectively. The modification module RM030 is used in the biosynthesis of glucosinolates, a class of plant secondary metabolites, for conversion to oxime followed by addition of thio-glucose moiety. Furthermore, the chain extension from 2-oxoadipate to 2-oxosuberate is followed by coenzyme B biosynthesis in methonogenic archaea.

## Valine/isoleucine biosynthesis, pyruvate => valine / 2-oxobutanoate => isoleucine (module M00019, complete in this genome)
1. Pyruvate => (S)-2-Acetolactate. (S)-2-Acetolactate + CO2 <=> 2 Pyruvate (R00226, EC 2.2.1.6). Catalysed by acetolactate synthase I/II/III large subunit: ilvB (ABNE31_11960); acetolactate synthase I/III small subunit: ilvN (ABNE31_11955).
2. (S)-2-Acetolactate <=> 3-Hydroxy-3-methyl-2-oxobutanoic acid (R05071, EC 1.1.1.86). Catalysed by ketol-acid reductoisomerase: ilvC (ABNE31_11950).
3. 3-Hydroxy-3-methyl-2-oxobutanoic acid => (R)-2,3-Dihydroxy-3-methylbutanoate. (R)-2,3-Dihydroxy-3-methylbutanoate + NADP+ <=> 3-Hydroxy-3-methyl-2-oxobutanoic acid + NADPH + H+ (R04440, EC 1.1.1.86). Catalysed by ketol-acid reductoisomerase: ilvC.
* Alternative to steps 2-3: (S)-2-Acetolactate => (R)-2,3-Dihydroxy-3-methylbutanoate. (R)-2,3-Dihydroxy-3-methylbutanoate + NADP+ <=> (S)-2-Acetolactate + NADPH + H+ (R04439, EC 1.1.1.86). Catalysed by ketol-acid reductoisomerase: ilvC.
4. (R)-2,3-Dihydroxy-3-methylbutanoate => 3-Methyl-2-oxobutanoic acid. (R)-2,3-Dihydroxy-3-methylbutanoate <=> 3-Methyl-2-oxobutanoic acid + H2O (R04441, EC 4.2.1.9). Catalysed by dihydroxy-acid dehydratase: ilvD (ABNE31_11965).
5. 3-Methyl-2-oxobutanoic acid <=> L-Valine. Reaction R01214.
6. New starting compound: 2-Oxobutanoate => (S)-2-Aceto-2-hydroxybutanoate. Pyruvate + 2-Oxobutanoate <=> (S)-2-Aceto-2-hydroxybutanoate + CO2 (R08648, EC 2.2.1.6). Catalysed by acetolactate synthase I/II/III large subunit: ilvB; acetolactate synthase I/III small subunit: ilvN.
7. (S)-2-Aceto-2-hydroxybutanoate <=> (R)-3-Hydroxy-3-methyl-2-oxopentanoate (R05069, EC 1.1.1.86). Catalysed by ketol-acid reductoisomerase: ilvC.
8. (R)-3-Hydroxy-3-methyl-2-oxopentanoate => (R)-2,3-Dihydroxy-3-methylpentanoate. (R)-2,3-Dihydroxy-3-methylpentanoate + NADP+ <=> (R)-3-Hydroxy-3-methyl-2-oxopentanoate + NADPH + H+ (R05068, EC 1.1.1.86). Catalysed by ketol-acid reductoisomerase: ilvC.
9. (R)-2,3-Dihydroxy-3-methylpentanoate => (S)-3-Methyl-2-oxopentanoic acid. (R)-2,3-Dihydroxy-3-methylpentanoate <=> (S)-3-Methyl-2-oxopentanoic acid + H2O (R05070, EC 4.2.1.9). Catalysed by dihydroxy-acid dehydratase: ilvD.
10. (S)-3-Methyl-2-oxopentanoic acid <=> L-Isoleucine. Reaction R02199.

## Leucine biosynthesis, 2-oxoisovalerate => 2-oxoisocaproate (module M00432, complete in this genome)
1. 3-Methyl-2-oxobutanoic acid + Acetyl-CoA => alpha-Isopropylmalate. alpha-Isopropylmalate + CoA <=> Acetyl-CoA + 3-Methyl-2-oxobutanoic acid + H2O (R01213, EC 2.3.3.13). Catalysed by 2-isopropylmalate synthase: ABNE31_12370.
2. alpha-Isopropylmalate => (2R,3S)-3-Isopropylmalate. alpha-Isopropylmalate <=> 2-Isopropylmaleate + H2O (R03968, EC 4.2.1.33). Catalysed by 3-isopropylmalate/(R)-2-methylmalate dehydratase large subunit: leuC (ABNE31_11920); 3-isopropylmalate/(R)-2-methylmalate dehydratase small subunit: leuD (ABNE31_11925). Then: (2R,3S)-3-Isopropylmalate <=> 2-Isopropylmaleate + H2O (R04001, EC 4.2.1.33). Catalysed by 3-isopropylmalate/(R)-2-methylmalate dehydratase large subunit: leuC; 3-isopropylmalate/(R)-2-methylmalate dehydratase small subunit: leuD.
3. (2R,3S)-3-Isopropylmalate => 4-Methyl-2-oxopentanoate. (2R,3S)-3-Isopropylmalate + NAD+ <=> (2S)-2-Isopropyl-3-oxosuccinate + NADH + H+ (R04426, EC 1.1.1.85). Catalysed by 3-isopropylmalate dehydrogenase: leuB (ABNE31_11935), leuB (ABNE31_12375). Then: 4-Methyl-2-oxopentanoate + CO2 <=> (2S)-2-Isopropyl-3-oxosuccinate (R01652). Non-enzymatic.

## Isoleucine biosynthesis, pyruvate => 2-oxobutanoate (module M00535, complete in this genome)
1. Pyruvate => (R)-2-Methylmalate. Reaction R07399.
2. (R)-2-Methylmalate => 2-Methylmaleate. (R)-2-Methylmalate <=> 2-Methylmaleate + H2O (R03896, EC 4.2.1.35). Catalysed by 3-isopropylmalate/(R)-2-methylmalate dehydratase large subunit: leuC; 3-isopropylmalate/(R)-2-methylmalate dehydratase small subunit: leuD.
3. 2-Methylmaleate => D-erythro-3-Methylmalate. 2-Methylmaleate + H2O <=> D-erythro-3-Methylmalate (R03898, EC 4.2.1.35). Catalysed by 3-isopropylmalate/(R)-2-methylmalate dehydratase large subunit: leuC; 3-isopropylmalate/(R)-2-methylmalate dehydratase small subunit: leuD.
4. D-erythro-3-Methylmalate => 2-Oxobutanoate. 2-Oxobutanoate + CO2 + NADH + H+ <=> D-erythro-3-Methylmalate + NAD+ (R00994, EC 1.1.1.85). Catalysed by 3-isopropylmalate dehydrogenase: leuB.

## Further reactions
* N-Acetyl-L-glutamate => N-Acetyl-L-glutamate 5-phosphate. ATP + N-Acetyl-L-glutamate <=> ADP + N-Acetyl-L-glutamate 5-phosphate (R02649, EC 2.7.2.8). Catalysed by acetylglutamate kinase: argB (ABNE31_00920).
* N-Acetyl-L-glutamate 5-phosphate => N-Acetyl-L-glutamate 5-semialdehyde. N-Acetyl-L-glutamate 5-semialdehyde + Orthophosphate + NADP+ <=> N-Acetyl-L-glutamate 5-phosphate + NADPH + H+ (R03443, EC 1.2.1.38). Catalysed by N-acetyl-gamma-glutamyl-phosphate reductase: argC (ABNE31_00895).
* L-Aspartate => 4-Phospho-L-aspartate. ATP + L-Aspartate <=> ADP + 4-Phospho-L-aspartate (R00480, EC 2.7.2.4). Catalysed by aspartate kinase: ABNE31_04250.
* 4-Phospho-L-aspartate => L-Aspartate 4-semialdehyde. L-Aspartate 4-semialdehyde + Orthophosphate + NADP+ <=> 4-Phospho-L-aspartate + NADPH + H+ (R02291, EC 1.2.1.11). Catalysed by aspartate-semialdehyde dehydrogenase: ABNE31_02405.
* 2-Oxoglutarate => Succinyl-CoA. 2-Oxoglutarate + CoA + NAD+ <=> Succinyl-CoA + CO2 + NADH + H+ (R08549, EC 1.2.1.105). Catalysed by dihydrolipoyl dehydrogenase: lpdA (ABNE31_08065), lpdA (ABNE31_12035); 2-oxoglutarate dehydrogenase E2 component (dihydrolipoamide succinyltransferase): ABNE31_07395.
* 2-Oxoadipate => Glutaryl-CoA. 2-Oxoadipate + CoA + NAD+ <=> Glutaryl-CoA + CO2 + NADH + H+ (R01933, EC 1.2.1.-). Catalysed by dihydrolipoyl dehydrogenase: lpdA; 2-oxoglutarate dehydrogenase E2 component (dihydrolipoamide succinyltransferase): ABNE31_07395.
* Pyruvate => Acetyl-CoA. Pyruvate + CoA + NAD+ <=> Acetyl-CoA + CO2 + NADH + H+ (R00209, EC 1.2.1.104). Catalysed by pyruvate dehydrogenase E1 component subunit alpha: pdhA (ABNE31_17010); dihydrolipoyl dehydrogenase: lpdA; pyruvate dehydrogenase E2 component (dihydrolipoyllysine-residue acetyltransferase): ABNE31_17005.
* 3-Methyl-2-oxobutanoic acid => 2-Methylpropanoyl-CoA. 3-Methyl-2-oxobutanoic acid + CoA + NAD+ <=> 2-Methylpropanoyl-CoA + CO2 + NADH + H+ (R01210, EC 1.2.1.25). Catalysed by dihydrolipoyl dehydrogenase: lpdA; 2-oxoisovalerate dehydrogenase E1 component: ABNE31_11630.
* (S)-3-Methyl-2-oxopentanoic acid => (S)-2-Methylbutanoyl-CoA. (S)-3-Methyl-2-oxopentanoic acid + CoA + NAD+ <=> (S)-2-Methylbutanoyl-CoA + CO2 + NADH + H+ (R03171, EC 1.2.1.25). Catalysed by dihydrolipoyl dehydrogenase: lpdA; 2-oxoisovalerate dehydrogenase E1 component: ABNE31_11630.
* alpha-Isopropylmalate => (2R,3S)-3-Isopropylmalate. (2R,3S)-3-Isopropylmalate <=> alpha-Isopropylmalate (R10170, EC 4.2.1.33). Catalysed by 3-isopropylmalate/(R)-2-methylmalate dehydratase large subunit: leuC; 3-isopropylmalate/(R)-2-methylmalate dehydratase small subunit: leuD.
* (2R,3S)-3-Isopropylmalate => 4-Methyl-2-oxopentanoate. (2R,3S)-3-Isopropylmalate + NAD+ <=> 4-Methyl-2-oxopentanoate + CO2 + NADH + H+ (R10052, EC 1.1.1.85). Catalysed by 3-isopropylmalate dehydrogenase: leuB.
* 4-Methyl-2-oxopentanoate => 3-Methylbutanoyl-CoA. 4-Methyl-2-oxopentanoate + CoA + NAD+ <=> 3-Methylbutanoyl-CoA + CO2 + NADH + H+ (R01651, EC 1.2.1.25). Catalysed by dihydrolipoyl dehydrogenase: lpdA; 2-oxoisovalerate dehydrogenase E1 component: ABNE31_11630.
* 2-(2'-Methylthio)ethylmalic acid <=> 3-(2'-Methylthio)ethylmalic acid (R08620, EC 4.2.1.170). Catalysed by 3-isopropylmalate/(R)-2-methylmalate dehydratase large subunit: leuC.
* 2-(3'-Methylthio)propylmalic acid <=> 3-(3'-Methylthio)propylmalic acid (R08624, EC 4.2.1.170). Catalysed by 3-isopropylmalate/(R)-2-methylmalate dehydratase large subunit: leuC.
* 2-(4'-Methylthio)butylmalic acid <=> 3-(4'-Methylthio)butylmalic acid (R08628, EC 4.2.1.170). Catalysed by 3-isopropylmalate/(R)-2-methylmalate dehydratase large subunit: leuC.
* 2-(5'-Methylthio)pentylmalic acid <=> 3-(5'-Methylthio)pentylmalic acid (R08634, EC 4.2.1.170). Catalysed by 3-isopropylmalate/(R)-2-methylmalate dehydratase large subunit: leuC.
* 2-(6'-Methylthio)hexylmalic acid <=> 3-(6'-Methylthio)hexylmalic acid (R08641, EC 4.2.1.170). Catalysed by 3-isopropylmalate/(R)-2-methylmalate dehydratase large subunit: leuC.
* 2-(7'-Methylthio)heptylmalic acid <=> 3-(7'-Methylthio)heptylmalic acid (R08645, EC 4.2.1.170). Catalysed by 3-isopropylmalate/(R)-2-methylmalate dehydratase large subunit: leuC.

## Modules complete in this genome
* Valine/isoleucine biosynthesis, pyruvate => valine / 2-oxobutanoate => isoleucine (M00019)
* Citrate cycle, second carbon oxidation, 2-oxoglutarate => oxaloacetate (M00011)
* Isoleucine biosynthesis, pyruvate => 2-oxobutanoate (M00535)
* Leucine biosynthesis, 2-oxoisovalerate => 2-oxoisocaproate (M00432)
